AGORA2 Acinetobacter baumannii AC30: Thiamine metabolism
Organism: Acinetobacter baumannii AC30
13 reactions and 14 genes.

1. 4-amino-5-hydroxymethyl-2-methylpyrimidine synthetase (AHMMPS)
   5-amino-1-(5-phospho-D-ribosyl)imidazole + H2O -> 4-Amino-5-hydroxymethyl-2-methylpyrimidine + glycolaldehyde + 0.5 O2 + phosphate  (cytosol)
   Genes: Acinetobacter_baumannii_AC30__.RAST.CDS.3012

2. hydroxymethylpyrimidine kinase (ATP) (HMPK1), EC 2.7.1.49
   4-Amino-5-hydroxymethyl-2-methylpyrimidine + ATP -> 4-Amino-2-methyl-5-phosphomethylpyrimidine + ADP + H+  (cytosol)
   Genes: Acinetobacter_baumannii_AC30__.RAST.CDS.1493

3. phosphomethylpyrimidine kinase (PMPK), EC 2.7.4.7
   4-Amino-2-methyl-5-phosphomethylpyrimidine + ATP -> 2-Methyl-4-amino-5-hydroxymethylpyrimidine diphosphate + ADP  (cytosol)
   Genes: 1224747.3.1502_18.peg

4. thiamine-phosphate diphosphorylase (TMPPP), EC 2.5.1.3
   2-Methyl-4-amino-5-hydroxymethylpyrimidine diphosphate + 4-Methyl-5-(2-phosphoethyl)-thiazole + H+ -> Diphosphate + Thiamin monophosphate  (cytosol)
   Genes: Acinetobacter_baumannii_AC30__.RAST.CDS.219

5. thiamine-phosphate kinase (TMPK), EC 2.7.4.16
   ATP + Thiamin monophosphate -> ADP + Thiamine diphosphate  (cytosol)
   Genes: Acinetobacter_baumannii_AC30__.RAST.CDS.72

6. Thiamine-phosphate diphosphorylase (TMPPP_1)
   2-Methyl-4-amino-5-hydroxymethylpyrimidine diphosphate + 4-Methyl-5-[2-(phosphonooxy)ethyl]-1,3-thiazole-2-carboxylate + 2 H+ <-> CO2 + Diphosphate + Thiamin monophosphate  (cytosol)
   Genes: 1224747.3.227_5.peg

7. 4-amino-2-methyl-5-phosphomethylpyrimidine synthetase (AMPMS2)
   5-amino-1-(5-phospho-D-ribosyl)imidazole + H2O + NAD+ -> 4-Amino-2-methyl-5-phosphomethylpyrimidine + 2 Formate + 3 H+ + NADH  (cytosol)

8. 4-amino-2-methyl-5-phosphomethylpyrimidine synthetase (AMPMS3)
   5-amino-1-(5-phospho-D-ribosyl)imidazole + S-Adenosyl-L-methionine -> 4-Amino-2-methyl-5-phosphomethylpyrimidine + carbon monoxide + 5-Deoxyadenosine + Formate + 2 H+ + L-methionine  (cytosol)
   Genes: 1224747.3.3082_16.peg

9. Glycine oxidase (GLYO), EC 1.4.3.19
   Glycine + O2 -> Hydrogen peroxide + Iminoglycine  (cytosol)
   Genes: 1224747.3.2458.peg

10. Thiazole synthase (DXYTST)
   1-deoxy-D-xylulose 5-phosphate + Iminoglycine + Thiocarboxy-[ThiS protein] <-> 2-[(2R,5Z)-2-Carboxy-4-methylthiazol-5(2H)-ylidene]ethyl phosphate + 2 H2O + H+ + [ThiS protein]  (cytosol)
   Genes: 1224747.3.1381.peg

11. Glycine oxidase (GLYO1), EC 1.4.3.19, 1.4.3.3
   Glycine + H2O + O2 -> glyoxylate + Hydrogen peroxide + Ammonium  (cytosol)
   Genes: Acinetobacter_baumannii_AC30__.RAST.CDS.2456

12. hydroxyethylthiazole kinase (HETZK), EC 2.7.1.50
   4-Methyl-5-(2-hydroxyethyl)-thiazole + ATP -> 4-Methyl-5-(2-phosphoethyl)-thiazole + ADP + H+  (cytosol)
   Genes: Acinetobacter_baumannii_AC30__.RAST.CDS.2846

13. thiazole phosphate synthesis (THZPSN)
   ATP + L-cysteine + 1-deoxy-D-xylulose 5-phosphate + L-tyrosine -> 4-Hydroxy-benzyl alcohol + 4-Methyl-5-(2-phosphoethyl)-thiazole + L-alanine + AMP + CO2 + H2O + H+ + Diphosphate  (cytosol)
   Genes: Acinetobacter_baumannii_AC30__.RAST.CDS.1370 and unknown genes and Acinetobacter_baumannii_AC30__.RAST.CDS.1371 and unknown gene and Acinetobacter_baumannii_AC30__.RAST.CDS.3230